One subsystem of AGORA2 Bifidobacterium dentium JCM 1195 DSM 20436, a genome-scale metabolic model of Bifidobacterium dentium JCM 1195 DSM 20436, version 2.01: 11 reactions and 10 genes.

1. adenylsuccinate lyase, EC 4.3.2.2
   N6-(1,2-Dicarboxyethyl)-AMP ⇌ AMP + Fumarate  (cytosol)
   Genes: purB [BBDE_RS03710]

2. adenylosuccinate lyase, EC 4.3.2.2
   (S)-2-[5-Amino-1-(5-phospho-D-ribosyl)imidazole-4-carboxamido]succinate ⇌ 5-Amino-1-(5-Phospho-D-ribosyl)imidazole-4-carboxamide + Fumarate  (cytosol)
   Genes: purB [BBDE_RS03710]

3. Phosphoribosylaminoimidazolecarboxamide Formyltransferase, EC 2.1.2.3
   10-Formyltetrahydrofolate + 5-Amino-1-(5-Phospho-D-ribosyl)imidazole-4-carboxamide ⇌ 5-Formamido-1-(5-phospho-D-ribosyl)imidazole-4-carboxamide + 5,6,7,8-Tetrahydrofolate  (cytosol)
   Genes: purH [BBDE_RS05680] and purH [BBDE_RS05680]

4. IMP Cyclohydrolase, EC 2.1.2.3, 3.5.4.10
   H2O + IMP ⇌ 5-Formamido-1-(5-phospho-D-ribosyl)imidazole-4-carboxamide  (cytosol)
   Genes: purH [BBDE_RS05680] and purH [BBDE_RS05680]

5. Glutamine Phosphoribosyldiphosphate Amidotransferase, EC 2.4.2.14
   L-glutamine + H2O + 5-Phospho-alpha-D-ribose 1-diphosphate → L-glutamate + Diphosphate + 5-Phospho-beta-D-ribosylamine  (cytosol)
   Genes: purF [BBDE_RS03515]

6. phosphoribosylglycinamide synthetase, EC 6.3.4.13
   ATP + Glycine + 5-Phospho-beta-D-ribosylamine → ADP + N1-(5-Phospho-D-ribosyl)glycinamide + H+ + phosphate  (cytosol)
   Genes: purD [BBDE_RS03505]

7. GAR transformylase-T, EC 2.1.2.-
   ATP + Formate + N1-(5-Phospho-D-ribosyl)glycinamide → ADP + N2-Formyl-N1-(5-phospho-D-ribosyl)glycinamide + H+ + phosphate  (cytosol)
   Genes: purT [BBDE_RS03545]

8. Phosphoribosylformylglycinamidine Synthase, EC 6.3.5.3
   ATP + N2-Formyl-N1-(5-phospho-D-ribosyl)glycinamide + L-glutamine + H2O → ADP + 2-(Formamido)-N1-(5-phospho-D-ribosyl)acetamidine + L-glutamate + H+ + phosphate  (cytosol)
   Genes: BBDE_RS03535 and unknown gene and BBDE_RS03535

9. phosphoribosylaminoimidazole synthase, EC 6.3.3.1
   ATP + 2-(Formamido)-N1-(5-phospho-D-ribosyl)acetamidine → ADP + 5-amino-1-(5-phospho-D-ribosyl)imidazole + 2 H+ + phosphate  (cytosol)
   Genes: purM [BBDE_RS03510]

10. Phosphoribosylaminoimidazole carboxylase, EC 4.1.1.21
   5-amino-1-(5-phospho-D-ribosyl)imidazole + ATP + Bicarbonate → 5-amino-1-(5-phospho-D-ribosyl)imidazole-4-carboxylate + ADP + H+ + phosphate  (cytosol)
   Genes: purK [BBDE_RS03490] and purE [BBDE_RS03485]

11. phosphoribosylaminoimidazolesuccinocarboxamide synthase, EC 6.3.2.6
   5-amino-1-(5-phospho-D-ribosyl)imidazole-4-carboxylate + L-aspartate + ATP → (S)-2-[5-Amino-1-(5-phospho-D-ribosyl)imidazole-4-carboxamido]succinate + ADP + H+ + phosphate  (cytosol)
   Genes: purC [BBDE_RS03540]

Subsystem: Purine synthesis